One subsystem of bin52_SPAdes_re-assembly_contigs.fa_assembly.RAST.mdl (vicru93/Community-scale-metabolic-modelling-in-AD), a genome-scale metabolic model of an organism or community that the file does not name: 4 reactions.
The model file names no subsystems; reactions are grouped by the subsystem or pathway that their identifiers have in BiGG, VMH, KEGG or MetaCyc, so a group may be only a fragment of its pathway.

reaction | equation | compartment | EC | gene rule | PMID
H2Ot5 | H2O [extracellular space] <=> H2O [cytosol] | several | - | - | -
O2 transport via diffusion | O2 [extracellular space] => O2 [cytosol] | several | - | - | -
acetaldehyde transport via diffusion (extracellular to periplasm) | Acetaldehyde [cytosol] <=> Acetaldehyde [extracellular space] | several | - | - | -
L-tryptophan transport in via proton symport | L-Tryptophan [extracellular space] + H+ [extracellular space] => L-Tryptophan [cytosol] + H+ [cytosol] | several | 2.A.3.1.- | - | -

Subsystem: Transport, Mitochondrial